Cardiolipin Biosynthesis CL(i-12:0/i-12:0/a-17:0/a-21:0) (SMP0051120, PW052028)

Organism: Homo sapiens
Category: Disease

Description:
Cardiolipin (CL) is an important component of the inner mitochondrial membrane where it constitutes about 20% of the total lipid composition. It is essential for the optimal function of numerous enzymes that are involved in mitochondrial energy metabolism. (Wikipedia) Cardiolipin biosynthesis occurs mainly in the mitochondria, but there also exists an alternative synthesis route for CDP-diacylglycerol that takes place in the endoplasmic reticulum. This second route may supplement this pathway. All membrane-localized enzymes are coloured dark green in the image. First, dihydroxyacetone phosphate (or glycerone phosphate) from glycolysis is used by the cytosolic enzyme glycerol-3-phosphate dehydrogenase [NAD(+)] to synthesize sn-glycerol 3-phosphate. Second, the mitochondrial outer membrane enzyme glycerol-3-phosphate acyltransferase esterifies an acyl-group to the sn-1 position of sn-glycerol 3-phosphate to form 1-acyl-sn-glycerol 3-phosphate (lysophosphatidic acid or LPA). Third, the enzyme 1-acyl-sn-glycerol-3-phosphate acyltransferase converts LPA into phosphatidic acid (PA or 1,2-diacyl-sn-glycerol 3-phosphate) by esterifying an acyl-group to the sn-2 position of the glycerol backbone. PA is then transferred to the inner mitochondrial membrane to continue cardiolipin synthesis. Fourth, magnesium-dependent phosphatidate cytidylyltransferase catalyzes the conversion of PA into CDP-diacylglycerol. Fifth, CDP-diacylglycerol--glycerol-3-phosphate 3-phosphatidyltransferase synthesizes phosphatidylglycerophosphate (PGP). Sixth, phosphatidylglycerophosphatase and protein-tyrosine phosphatase dephosphorylates PGP to form phosphatidylglycerol (PG). Last, cardiolipin synthase catalyzes the synthesis of cardiolipin by transferring a phosphatidyl group from a second CDP-diacylglycerol to PG. It requires a divalent metal cation cofactor. Newly synthesized cardiolipins undergo remodeling, a process carried out by the enzyme tafazzin. A mutated tafazzin gene disrupts this post-synthetic remodeling and causes Barth syndrome (BTHS), an X-linked human disease (PMID: 16973164). BTHS patients seem to lack acyl specificity and consequently, many potential cardiolipin species can exist (PMID: 16226238).

Proteins:
Phosphatidate cytidylyltransferase 2 (CDS2, O95674); Cardiolipin synthase (CRLS1, Q9UJA2); CDP-diacylglycerol--glycerol-3-phosphate 3-phosphatidyltransferase, mitochondrial (PGS1, Q32NB8); Glycerol-3-phosphate acyltransferase 1, mitochondrial (GPAM, Q9HCL2); Glycerol-3-phosphate dehydrogenase [NAD(+)], cytoplasmic (GPD1, P21695); Phosphatidylglycerophosphatase and protein-tyrosine phosphatase 1 (PTPMT1, Q8WUK0); 1-acyl-sn-glycerol-3-phosphate acyltransferase epsilon (AGPAT5, Q9NUQ2)

Metabolites:
CDP-DG(a-17:0/a-21:0); CDP-DG(i-12:0/i-12:0); CL(i-12:0/i-12:0/a-17:0/a-21:0); Coenzyme A; Cytidine monophosphate; Cytidine triphosphate; Dihydroxyacetone phosphate; Glycerol 3-phosphate; Hydrogen Ion; Isododecanoyl-CoA; LPA(i-12:0/0:0); NAD; NADH; PA(i-12:0/i-12:0); PG(i-12:0/i-12:0); PGP(i-12:0/i-12:0); Phosphate; Pyrophosphate; Water

Reactions and transport:
1. NADH + Dihydroxyacetone phosphate + Hydrogen Ion => NAD + Glycerol 3-phosphate; enzyme: Glycerol-3-phosphate dehydrogenase [NAD(+)], cytoplasmic (GPD1)
2. Isododecanoyl-CoA + Glycerol 3-phosphate => Coenzyme A + LPA(i-12:0/0:0); enzyme: Glycerol-3-phosphate acyltransferase 1, mitochondrial (GPAM)
3. LPA(i-12:0/0:0) + Isododecanoyl-CoA => Coenzyme A + PA(i-12:0/i-12:0); enzyme: 1-acyl-sn-glycerol-3-phosphate acyltransferase epsilon (AGPAT5)
4. PA(i-12:0/i-12:0) + Cytidine triphosphate => Pyrophosphate + CDP-DG(i-12:0/i-12:0); enzyme: Phosphatidate cytidylyltransferase 2 (CDS2); EC 2.7.7.41
5. CDP-DG(i-12:0/i-12:0) + Glycerol 3-phosphate => Cytidine monophosphate + PGP(i-12:0/i-12:0); enzyme: CDP-diacylglycerol--glycerol-3-phosphate 3-phosphatidyltransferase, mitochondrial (PGS1); EC 2.7.8.5
6. Water + PGP(i-12:0/i-12:0) => PG(i-12:0/i-12:0) + Phosphate; enzyme: Phosphatidylglycerophosphatase and protein-tyrosine phosphatase 1 (PTPMT1)
7. PG(i-12:0/i-12:0) + CDP-DG(a-17:0/a-21:0) => Cytidine monophosphate + CL(i-12:0/i-12:0/a-17:0/a-21:0); enzyme: Cardiolipin synthase (CRLS1)

Linked pathways:
Glycolysis via Dihydroxyacetone phosphate

References:
PMID 16678169, PMID 21173190, PMID 22409430, PMID 18238778, PMID 16460752, PMID 24549054, PMID 7772607, PMID 14702039, PMID 17974005